One subsystem of Path2Models BMID000000142418, a genome-scale metabolic model of Helicobacter cetorum (strain ATCC BAA-540 / MIT 99-5656): 1 reaction and 4 genes.
The model assigns no subsystems; reactions are grouped by the KEGG pathway of their KEGG reaction, so a group may be only a fragment of its pathway. Arrows are two-way because the pipeline did not curate directions.

1. Acetyl-CoA:carbon-dioxide ligase (ADP-forming), EC 6.4.1.2
   H(+) + malonyl-CoA(5-) + ADP + phosphate ⇌ acetyl-CoA(4-) + ATP + bicarbonate  (intracellular)
   Genes: HCD_01470 or HCD_02030 or HCD_07495 or HCD_07500

Genes: HCD_01470, HCD_02030, HCD_07495, HCD_07500

Subsystem: Aflatoxin biosynthesis